MetaCyc:L-arginine biosynthesis II (acetyl cycle) in Arabidopsis thaliana
Subsystem of Model Exported from COBRA Toolbox (emilpaulitz/PCM), a genome-scale metabolic model of Arabidopsis thaliana. It holds 7 reactions and 13 genes.

- N-(L-Arginino)succinate ⇌ L-Arginine + 2 H+, proton + Fumarate in the chloroplast. 2-(Nomega-L-arginino)succinate arginine-lyase (fumarate-forming) (EC 4.3.2.1), no gene assigned.
- Adenosine 5-triphosphate + H+, proton + N-Acetyl-L-glutamate ⇌ Adenosine 5-diphosphate + N-Acetyl-L-glutamate 5-phosphate in the chloroplast. ATP:N-acetyl-L-glutamate 5-phosphotransferase (EC 2.7.2.8), encoded by GH714_035006.
- [FA0705] CoA 2:0 [Acetyl coenzyme A] + Glutamate + H+, proton ⇌ Coenzyme A + N-Acetyl-L-glutamate in the chloroplast. acetyl-CoA:L-glutamate N-acetyltransferase (EC 2.3.1.1), encoded by AT2G37500 [At2g37500] or NAGS2 [At4g37670] or NAGS1 [At2g22910].
- L-Ornithine + Carbamoyl phosphate ⇌ Orthophosphate + L-Citrulline in the chloroplast. Carbamoyl-phosphate:L-ornithine carbamoyltransferase (EC 2.1.3.3), encoded by lcl_JAAGAX010000001.1_prot_KAF2324598.1_441 or lcl_JAAGAX010000006.1_prot_KAF2310002.1_1487.
- Adenosine 5-triphosphate + Aspartate + L-Citrulline → Diphosphate, Pyrophosphate + Adenosine 5-monophosphate + N-(L-Arginino)succinate in the chloroplast. L-Citrulline:L-aspartate ligase (AMP-forming) (EC 6.3.4.5), no gene assigned.
- H2O, water + 2 Adenosine 5-triphosphate + Glutamine + Bicarbonate → 2 Adenosine 5-diphosphate + Orthophosphate + Glutamate + 2 H+, proton + Carbamoyl phosphate in the chloroplast. CBP synthase (EC 6.3.5.5), encoded by lcl_JAAGAX010000010.1_prot_KAF2300535.1_193 and lcl_JAAGAX010000018.1_prot_KAF2284358.1_1852.
- Adenosine 5-triphosphate + Ammonia + Glutamate → Adenosine 5-diphosphate + Orthophosphate + Glutamine + H+, proton in the chloroplast. Gln synthetase (EC 6.3.1.2), encoded by GH714_019312 or lcl_JAAGAX010000004.1_prot_KAF2317562.1_1098 or lcl_JAAGAX010000006.1_prot_KAF2311055.1_1879 or lcl_JAAGAX010000010.1_prot_KAF2300568.1_2407 or lcl_JAAGAX010000010.1_prot_KAF2302107.1_1035.